# Lysine biosynthesis - Escherichia coli DH1
KEGG pathway edh00300
Organism: Escherichia coli DH1 (Prokaryotes > Bacteria > Enterobacteria > Escherichia)
Genes are placed on KEGG's reference pathway by orthology. The organism may not use every step.
Class: Metabolism > Amino acid metabolism

Lysine biosynthesis, succinyl-DAP pathway, aspartate => lysine (module M00016, complete in this genome)
1) L-Aspartate => 4-Phospho-L-aspartate. ATP + L-Aspartate <=> ADP + 4-Phospho-L-aspartate (R00480, EC 2.7.2.4). Catalysed by aspartate kinase: EcDH1_3973; bifunctional aspartokinase / homoserine dehydrogenase 1: EcDH1_3594; bifunctional aspartokinase / homoserine dehydrogenase 2: EcDH1_4045.
2) 4-Phospho-L-aspartate => L-Aspartate 4-semialdehyde. L-Aspartate 4-semialdehyde + Orthophosphate + NADP+ <=> 4-Phospho-L-aspartate + NADPH + H+ (R02291, EC 1.2.1.11). Catalysed by aspartate-semialdehyde dehydrogenase: EcDH1_0281.
3) L-Aspartate 4-semialdehyde => (2S,4S)-4-Hydroxy-2,3,4,5-tetrahydrodipicolinate. L-Aspartate 4-semialdehyde + Pyruvate <=> (2S,4S)-4-Hydroxy-2,3,4,5-tetrahydrodipicolinate + H2O (R10147, EC 4.3.3.7). Catalysed by 4-hydroxy-tetrahydrodipicolinate synthase: EcDH1_1191.
4) (2S,4S)-4-Hydroxy-2,3,4,5-tetrahydrodipicolinate => 2,3,4,5-Tetrahydrodipicolinate. 2,3,4,5-Tetrahydrodipicolinate + NAD+ + H2O <=> (2S,4S)-4-Hydroxy-2,3,4,5-tetrahydrodipicolinate + NADH + H+ (R04198, EC 1.17.1.8). Catalysed by 4-hydroxy-tetrahydrodipicolinate reductase: EcDH1_3568. Alternatively: 2,3,4,5-Tetrahydrodipicolinate + NADP+ + H2O <=> (2S,4S)-4-Hydroxy-2,3,4,5-tetrahydrodipicolinate + NADPH + H+ (R04199, EC 1.17.1.8). Catalysed by 4-hydroxy-tetrahydrodipicolinate reductase: EcDH1_3568.
5) 2,3,4,5-Tetrahydrodipicolinate => N-Succinyl-2-L-amino-6-oxoheptanedioate. Succinyl-CoA + 2,3,4,5-Tetrahydrodipicolinate + H2O <=> CoA + N-Succinyl-2-L-amino-6-oxoheptanedioate (R04365, EC 2.3.1.117). Catalysed by 2,3,4,5-tetrahydropyridine-2,6-dicarboxylate N-succinyltransferase: EcDH1_3437.
6) N-Succinyl-2-L-amino-6-oxoheptanedioate <=> N-Succinyl-LL-2,6-diaminoheptanedioate. N-Succinyl-LL-2,6-diaminoheptanedioate + 2-Oxoglutarate <=> N-Succinyl-2-L-amino-6-oxoheptanedioate + L-Glutamate (R04475, EC 2.6.1.17). Catalysed by acetylornithine/N-succinyldiaminopimelate aminotransferase: EcDH1_0353.
7) N-Succinyl-LL-2,6-diaminoheptanedioate => LL-2,6-Diaminoheptanedioate. N-Succinyl-LL-2,6-diaminoheptanedioate + H2O <=> Succinate + LL-2,6-Diaminoheptanedioate (R02734, EC 3.5.1.18). Catalysed by succinyl-diaminopimelate desuccinylase: EcDH1_1198.
8) LL-2,6-Diaminoheptanedioate <=> meso-2,6-Diaminoheptanedioate (R02735, EC 5.1.1.7). Catalysed by diaminopimelate epimerase: EcDH1_4170.
9) meso-2,6-Diaminoheptanedioate => L-Lysine. meso-2,6-Diaminoheptanedioate <=> L-Lysine + CO2 (R00451, EC 4.1.1.20). Catalysed by diaminopimelate decarboxylase: EcDH1_0852.

Further reactions
* meso-2,6-Diaminoheptanedioate => UDP-N-acetylmuramoyl-L-alanyl-gamma-D-glutamyl-meso-2,6-diaminopimelate. ATP + UDP-N-acetylmuramoyl-L-alanyl-D-glutamate + meso-2,6-Diaminoheptanedioate <=> ADP + Orthophosphate + UDP-N-acetylmuramoyl-L-alanyl-gamma-D-glutamyl-meso-2,6-diaminopimelate (R02788, EC 6.3.2.13). Catalysed by UDP-N-acetylmuramoyl-L-alanyl-D-glutamate--2,6-diaminopimelate ligase: EcDH1_3515.
* UDP-N-acetylmuramoyl-L-alanyl-gamma-D-glutamyl-meso-2,6-diaminopimelate => UDP-N-acetylmuramoyl-L-alanyl-D-glutamyl-6-carboxy-L-lysyl-D-alanyl-D-alanine. ATP + UDP-N-acetylmuramoyl-L-alanyl-gamma-D-glutamyl-meso-2,6-diaminopimelate + D-Alanyl-D-alanine <=> ADP + Orthophosphate + UDP-N-acetylmuramoyl-L-alanyl-D-glutamyl-6-carboxy-L-lysyl-D-alanyl-D-alanine (R04617, EC 6.3.2.10). Catalysed by UDP-N-acetylmuramoyl-tripeptide--D-alanyl-D-alanine ligase: EcDH1_3514.
* L-Homoserine <=> L-Aspartate 4-semialdehyde. L-Homoserine + NAD+ <=> L-Aspartate 4-semialdehyde + NADH + H+ (R01773, EC 1.1.1.3). Catalysed by bifunctional aspartokinase / homoserine dehydrogenase 1: EcDH1_3594; bifunctional aspartokinase / homoserine dehydrogenase 2: EcDH1_4045.
* L-Homoserine <=> L-Aspartate 4-semialdehyde. L-Homoserine + NADP+ <=> L-Aspartate 4-semialdehyde + NADPH + H+ (R01775, EC 1.1.1.3). Catalysed by bifunctional aspartokinase / homoserine dehydrogenase 1: EcDH1_3594; bifunctional aspartokinase / homoserine dehydrogenase 2: EcDH1_4045.

Compounds on the reference map, across all species
Acetyl-CoA; 2-Oxoglutarate; L-Lysine; L-Aspartate; L-Homoserine; 2-Oxoadipate; L-Aspartate 4-semialdehyde; N6-(L-1,3-Dicarboxypropyl)-L-lysine; LL-2,6-Diaminoheptanedioate; meso-2,6-Diaminoheptanedioate; L-2-Aminoadipate; (R)-2-Hydroxybutane-1,2,4-tricarboxylate; 4-Phospho-L-aspartate; L-2-Amino-6-oxoheptanedioate; 2,3,4,5-Tetrahydrodipicolinate; (Z)-But-1-ene-1,2,4-tricarboxylate; L-2-Aminoadipate 6-semialdehyde; N6-Acetyl-LL-2,6-diaminoheptanedioate; N-Succinyl-LL-2,6-diaminoheptanedioate; N-Succinyl-2-L-amino-6-oxoheptanedioate; UDP-N-acetylmuramoyl-L-alanyl-gamma-D-glutamyl-meso-2,6-diaminopimelate; UDP-N-acetylmuramoyl-L-alanyl-D-glutamyl-6-carboxy-L-lysyl-D-alanyl-D-alanine; alpha-Aminoadipoyl-S-acyl enzyme; N-Acetyl-L-2-amino-6-oxopimelate; L-2-Aminoadipate adenylate; Homoisocitrate; L-Pyrrolysine; LysW-gamma-L-alpha-aminoadipate; LysW-gamma-L-alpha-aminoadipyl 6-phosphate; LysW-gamma-L-alpha-aminoadipate 6-semialdehyde; LysW-gamma-L-lysine; (2S,4S)-4-Hydroxy-2,3,4,5-tetrahydrodipicolinate; (2R,3R)-3-Methylornithine; (2R,3R)-3-Methylornithinyl-N6-lysine; (2R,3R)-3-Methylglutamyl-5-semialdehyde-N6-lysine

Modules complete in this genome
* Lysine biosynthesis, succinyl-DAP pathway, aspartate => lysine (M00016)

Related pathways
* Glycolysis / Gluconeogenesis; Citrate cycle (TCA cycle); Alanine, aspartate and glutamate metabolism; Glycine, serine and threonine metabolism; Lysine degradation; Peptidoglycan biosynthesis; Pyruvate metabolism
